One subsystem of 1196163.3 (emmamglass/PATHGENN), a genome-scale metabolic model of Listeria monocytogenes serotype 1/2b str. 10-0810: 3 reactions and 1 gene.
The model file names no subsystems; reactions are grouped by the subsystem or pathway that their identifiers have in BiGG, VMH, KEGG or MetaCyc, so a group may be only a fragment of its pathway.

- NADPH + O2 + H+ + Limonene → (-)-trans-Carveol + H2O + NADP in the cytosol. (-)-Limonene,NADPH:oxygen oxidoreductase (6-hydroxylating) (EC 1.14.13.48), encoded by ag:AAC25032.
- NADP + (-)-trans-Carveol ⇌ Carvol + NADPH + H+ in the cytosol. Carveol Dehydrogenase (EC 1.1.1.243), encoded by ag:AAC25032.
- NADPH + O2 + H+ + Limonene → Perillyl alcohol + H2O + NADP in the cytosol. (-)-Limonene,NADPH:oxygen oxidoreductase (7-hydroxylating) (EC 1.14.13.49), encoded by ag:AAC25032.

Subsystem: Monoterpenoid biosynthesis